One subsystem of B_longum_subsp_longum (behzadk/ParaGEM), a genome-scale metabolic model of an organism or community that the file does not name: 4 reactions and 7 genes.
The model file names no subsystems; reactions are grouped by the subsystem or pathway that their identifiers have in BiGG, VMH, KEGG or MetaCyc, so a group may be only a fragment of its pathway.

- ATP [cytosol] + H2O [cytosol] + Calcium [extracellular space] -> ADP [cytosol] + Calcium [cytosol] + H+ [cytosol] + Phosphate [cytosol]. Calcium transport via ABC system (EC 3.6.3.8), encoded by DSM20219_01901.
- 2-Demethylmenaquinone 8 [cytosol] + 4 H+ [cytosol] + NADH [cytosol] -> 2-Demethylmenaquinol 8 [cytosol] + NAD+ [cytosol] + 3 H+ [periplasm]. NADH dehydrogenase (demethylmenaquinone-8 & 3 protons) (periplasm) (EC 1.6.5.3), no gene assigned.
- NAD+ + NADPH -> NADH + NADP+ in the cytosol. NAD transhydrogenase (EC 1.6.1.3), encoded by DSM20219_01482 and DSM20219_01483 and DSM20219_01484.
- H+ + NADPH + Oxidized thioredoxin -> NADP+ + Reduced thioredoxin in the cytosol. Thioredoxin reductase (NADPH) (EC 1.8.1.9), encoded by DSM20219_00532 or DSM20219_00818 or DSM20219_01935.

Subsystem: Oxidative Phosphorylation